iMA1267 (SBGlab/SBG_GEMs): Cofactor and Prosthetic Group Biosynthesis, Porphyrin and Chlorophyll Metabolism
Organism: an organism or community that the file does not name
3 reactions and 3 genes.
The model file names no subsystems; reactions are grouped by the subsystem or pathway that their identifiers have in BiGG, VMH, KEGG or MetaCyc, so a group may be only a fragment of its pathway.

1. cobalamin biosynthesis
   Reduced FMN + H2O + O2 -> 5 6 Dimethylbenzimidazole + 1 2 Dioxopropanoic acid + D Erythrose 4 phosphate + Urea  (cytosol)
   Genes: ORM46812.1

2. hydrogenobyrinic acid a c diamide synthase glutamine hydrolysing
   2 ATP + 2 L Glutamine + H2O + Hydrogenobyrinate -> 2 ADP + 2 L Glutamate + 2 H + Hydrogenobyrinate a c diamide + Diphosphate  (cytosol)
   Genes: ORM46811.1

3. cobaltochelatase, EC 6.6.1.2
   ATP + Co2 + H2O + Hydrogenobyrinate a c diamide -> ADP + Cob II yrinate a c diamide + 2 H + Phosphate  (cytosol)
   Genes: ORM45688.1

Genes: ORM46812.1, ORM45688.1, ORM46811.1